A KEGG organism pathway
Organism: Salinibacterium sp. UTAS2018 (Prokaryotes > Bacteria > Actinomycetota > Salinibacterium)
The steps and any description are KEGG's general ones. This genome's genes are matched to them by orthology.
Only part of this genome's gene assignments is listed here.

Reactions:
Geranylgeranyl diphosphate => Prephytoene diphosphate. 2 Geranylgeranyl diphosphate <=> Diphosphate + Prephytoene diphosphate (R02065, EC 2.5.1.32). Catalysed by 15-cis-phytoene synthase: ESZ53_08970.
Prephytoene diphosphate => 15-cis-Phytoene. Prephytoene diphosphate <=> Diphosphate + 15-cis-Phytoene (R04218, EC 2.5.1.32). Catalysed by 15-cis-phytoene synthase: ESZ53_08970.
Prephytoene diphosphate => 15-cis-Phytoene. Prephytoene diphosphate <=> all-trans-Phytoene + Diphosphate (R07270, EC 2.5.1.32). Catalysed by 15-cis-phytoene synthase: ESZ53_08970.

Name of this pathway: Carotenoid biosynthesis - Salinibacterium sp. UTAS2018
KEGG pathway sala00906
Class: Metabolism > Metabolism of terpenoids and polyketides
